Arginine biosynthesis - Bacillus cereus NC7401
KEGG pathway bnc00220
Organism: Bacillus cereus NC7401 (Prokaryotes > Bacteria > Bacilli > Bacillus)
Projected from a reference pathway through KEGG orthologs, so not all of it need apply to this organism.
Class: Metabolism > Amino acid metabolism

[Ornithine biosynthesis, glutamate => ornithine (module M00028, complete in this genome)]
1) L-Glutamate => N-Acetyl-L-glutamate. Acetyl-CoA + L-Glutamate <=> CoA + N-Acetyl-L-glutamate (R00259, EC 2.3.1.1). Catalysed by amino-acid N-acetyltransferase: BCN_0815; glutamate N-acetyltransferase / amino-acid N-acetyltransferase: BCN_4047.
2) N-Acetyl-L-glutamate => N-Acetyl-L-glutamate 5-phosphate. ATP + N-Acetyl-L-glutamate <=> ADP + N-Acetyl-L-glutamate 5-phosphate (R02649, EC 2.7.2.8). Catalysed by acetylglutamate kinase: BCN_4046.
3) N-Acetyl-L-glutamate 5-phosphate => N-Acetyl-L-glutamate 5-semialdehyde. N-Acetyl-L-glutamate 5-semialdehyde + Orthophosphate + NADP+ <=> N-Acetyl-L-glutamate 5-phosphate + NADPH + H+ (R03443, EC 1.2.1.38). Catalysed by N-acetyl-gamma-glutamyl-phosphate reductase: BCN_4048.
4) N-Acetyl-L-glutamate 5-semialdehyde => N-Acetylornithine. N-Acetylornithine + 2-Oxoglutarate <=> N-Acetyl-L-glutamate 5-semialdehyde + L-Glutamate (R02283, EC 2.6.1.11). Catalysed by acetylornithine/N-succinyldiaminopimelate aminotransferase: BCN_2860, BCN_4045.
5) N-Acetylornithine => L-Ornithine. N-Acetylornithine + H2O <=> Acetate + L-Ornithine (R00669, EC 3.5.1.16). Catalysed by acetylornithine deacetylase: BCN_2225. Alternatively: N-Acetylornithine + L-Glutamate <=> L-Ornithine + N-Acetyl-L-glutamate (R02282, EC 2.3.1.35). Catalysed by glutamate N-acetyltransferase / amino-acid N-acetyltransferase: BCN_4047.

[Arginine biosynthesis, ornithine => arginine (module M00844, complete in this genome)]
1) Carbamoyl phosphate + L-Ornithine => L-Citrulline. Carbamoyl phosphate + L-Ornithine <=> Orthophosphate + L-Citrulline (R01398, EC 2.1.3.3). Catalysed by ornithine carbamoyltransferase: BCN_4044.
2) L-Citrulline + L-Aspartate => N-(L-Arginino)succinate. ATP + L-Citrulline + L-Aspartate <=> AMP + Diphosphate + N-(L-Arginino)succinate (R01954, EC 6.3.4.5). Catalysed by argininosuccinate synthase: BCN_4537.
3) N-(L-Arginino)succinate => L-Arginine + Fumarate. N-(L-Arginino)succinate <=> Fumarate + L-Arginine (R01086, EC 4.3.2.1). Catalysed by argininosuccinate lyase: BCN_3352, BCN_4536.

[Further reactions]
- N-Acetyl-L-citrulline => L-Citrulline. N-Acetyl-L-citrulline + H2O <=> Acetate + L-Citrulline (R09107, EC 3.5.1.16). Catalysed by acetylornithine deacetylase: BCN_2225.
- Ammonia => L-Glutamine. ATP + L-Glutamate + Ammonia <=> ADP + Orthophosphate + L-Glutamine (R00253, EC 6.3.1.2). Catalysed by glutamine synthetase: BCN_3536.
- L-Arginine => L-Ornithine + Urea. L-Arginine + H2O <=> L-Ornithine + Urea (R00551, EC 3.5.3.1). Catalysed by arginase: BCN_0153.
- L-Glutamate <=> Ammonia. L-Glutamate + NAD+ + H2O <=> 2-Oxoglutarate + Ammonia + NADH + H+ (R00243, EC 1.4.1.2). Catalysed by glutamate dehydrogenase: BCN_1469.
- L-Arginine <=> L-Citrulline. 2 L-Arginine + 3 Reduced flavodoxin + 4 Oxygen <=> 2 L-Citrulline + 2 Nitric oxide + 3 Oxidized flavodoxin + 4 H2O (R11711, EC 1.14.14.47). Catalysed by nitric-oxide synthase, bacterial: BCN_5370.
- L-Glutamine => Ammonia. L-Glutamine + H2O <=> L-Glutamate + Ammonia (R00256, EC 3.5.1.2). Catalysed by glutaminase: BCN_2975, BCN_0476; phosphoribosylformylglycinamidine synthase subunit PurQ / glutaminase: BCN_0289.
- 2-Oxoglutarate => L-Glutamate. L-Aspartate + 2-Oxoglutarate <=> Oxaloacetate + L-Glutamate (R00355, EC 2.6.1.1). Catalysed by aspartate aminotransferase: BCN_1529.

[Modules complete in this genome]
- Ornithine biosynthesis, glutamate => ornithine (M00028)
- Arginine biosynthesis, ornithine => arginine (M00844)
